Urea cycle in Bacillus cereus m1293
Subsystem of AGORA2 Bacillus cereus m1293, a genome-scale metabolic model of Bacillus cereus m1293, version 2.01. It holds 10 reactions and 21 genes.

reaction | equation | compartment | EC | gene rule | PMID
ACGS: N-acetylglutamate synthase | Acetyl-CoA + L-glutamate → N-acetyl-L-glutamate(2-) + CoA + H+ | cytosol | 2.3.1.1 | 526973.3.5423_19_1.peg or 526973.3.5423_19_1.peg | -
ACODAr: Acetylornithine deacetylase, reversible | N(2)-acetyl-L-ornithine + H2O ⇌ Acetate + Ornithine | cytosol | 3.5.1.14, 3.5.1.16 | 526973.3.5421_8.peg or 526973.3.966_14.peg | -
CITRH: L Citrulline N5 carbamoyldihydrolase | L-citrulline + H2O + 2 H+ ⇌ CO2 + Ammonium + Ornithine | cytosol | - | WP_000337580.1 or BCERE0001_RS17565 or WP_000285217.1 | -
GLYAMDTRc: Glycine Amidinotransferase, Cytosolic | L-arginine + Glycine ⇌ guanidinoacetic acid + Ornithine | cytosol | 2.1.4.1 | BCERE0001_RS03120 or BCERE0001_RS15795 or WP_000667661.1 or WP_000667676.1 | -
OCBT: ornithine carbamoyltransferase | Carbamoyl phosphate + Ornithine ⇌ L-citrulline + H+ + phosphate | cytosol | 2.1.3.3 | 526973.3.5420_21.peg | -
ORNDC: Ornithine Decarboxylase | H+ + Ornithine → CO2 + Putrescine | cytosol | 4.1.1.17 | BCERE0001_RS06820 or WP_000280632.1 | -
SPMS: Spermidine Synthase | S-Adenosylmethioninamine + Putrescine → 5-Methylthioadenosine + H+ + Spermidine | cytosol | 2.5.1.16 | WP_000424696.1 or WP_001123972.1 or BCERE0001_RS25995 or BCERE0001_RS24790 | -
AGPR: N-acetyl-g-glutamyl-phosphate reductase | 2-acetamido-5-oxopentanoate + NADP+ + phosphate ⇌ N-acetyl-L-gamma-glutamyl phosphate(3-) + H+ + NADPH | cytosol | 1.2.1.38 | 526973.3.5422_5.peg | -
ARGN: Arginase | L-arginine + H2O → Ornithine + Urea | cytosol | 3.5.3.1 | BCERE0001_RS00865 or WP_000054636.1 or WP_000711569.1 | -
G5SADs: L-Glutamate 5-Semialdehyde Dehydratase (Spontaneous) | L-Glutamate 5-semialdehyde → 1-Pyrroline-5-carboxylate + H2O + H+ | cytosol | - | - | -

Genes: 526973.3.5423_19_1.peg, 526973.3.5421_8.peg, 526973.3.966_14.peg, 526973.3.5422_5.peg, BCERE0001_RS00865, WP_000054636.1, WP_000711569.1, WP_000337580.1, BCERE0001_RS17565, WP_000285217.1, BCERE0001_RS03120, BCERE0001_RS15795, WP_000667661.1, WP_000667676.1, 526973.3.5420_21.peg, BCERE0001_RS06820, WP_000280632.1, WP_000424696.1, WP_001123972.1, BCERE0001_RS25995, BCERE0001_RS24790